A KEGG organism pathway
Organism: Breznakiella homolactica (Prokaryotes > Bacteria > Spirochaetota > Breznakiella) (part 1 of 5)
The steps and any description are KEGG's general ones. This genome's genes are matched to them by orthology.

Reaction sequence 1:
1. Acetyl-[acyl-carrier protein] + Malonyl-[acyl-carrier protein] <=> Acetoacetyl-[acp]. Acetyl-[acyl-carrier protein] + Malonyl-[acyl-carrier protein] <=> Acetoacetyl-[acp] + CO2 + Acyl-carrier protein (R04355, EC 2.3.1.179). Catalysed by 3-oxoacyl-[acyl-carrier-protein] synthase II: fabF (JFL75_08890).
2. Acetoacetyl-[acp] <=> (3R)-3-Hydroxybutanoyl-[acyl-carrier protein]. (3R)-3-Hydroxybutanoyl-[acyl-carrier protein] + NADP+ <=> Acetoacetyl-[acp] + NADPH + H+ (R04533, EC 1.1.1.100). Catalysed by 3-oxoacyl-[acyl-carrier protein] reductase: JFL75_01795, fabG (JFL75_08895), JFL75_16385.
3. (3R)-3-Hydroxybutanoyl-[acyl-carrier protein] <=> But-2-enoyl-[acyl-carrier protein]. (3R)-3-Hydroxybutanoyl-[acyl-carrier protein] <=> But-2-enoyl-[acyl-carrier protein] + H2O (R04428, EC 4.2.1.59). Catalysed by 3-hydroxyacyl-[acyl-carrier-protein] dehydratase: fabZ (JFL75_08885).
4. But-2-enoyl-[acyl-carrier protein] <=> Butyryl-[acp]. Butyryl-[acp] + NAD+ <=> But-2-enoyl-[acyl-carrier protein] + NADH + H+ (R04429, EC 1.3.1.9). Catalysed by enoyl-[acyl-carrier protein] reductase / trans-2-enoyl-CoA reductase (NAD+): JFL75_08880.
5. Butyryl-[acp] + Malonyl-[acyl-carrier protein] <=> 3-Oxohexanoyl-[acp]. Butyryl-[acp] + Malonyl-[acyl-carrier protein] <=> 3-Oxohexanoyl-[acp] + CO2 + Acyl-carrier protein (R04952, EC 2.3.1.179). Catalysed by 3-oxoacyl-[acyl-carrier-protein] synthase II: fabF.
6. 3-Oxohexanoyl-[acp] <=> (3R)-3-Hydroxyhexanoyl-[acyl-carrier protein]. (3R)-3-Hydroxyhexanoyl-[acyl-carrier protein] + NADP+ <=> 3-Oxohexanoyl-[acp] + NADPH + H+ (R04953, EC 1.1.1.100). Catalysed by 3-oxoacyl-[acyl-carrier protein] reductase: JFL75_01795, fabG, JFL75_16385.
7. (3R)-3-Hydroxyhexanoyl-[acyl-carrier protein] <=> trans-Hex-2-enoyl-[acp]. (3R)-3-Hydroxyhexanoyl-[acyl-carrier protein] <=> trans-Hex-2-enoyl-[acp] + H2O (R04954, EC 4.2.1.59). Catalysed by 3-hydroxyacyl-[acyl-carrier-protein] dehydratase: fabZ.
8. trans-Hex-2-enoyl-[acp] <=> Hexanoyl-[acp]. Hexanoyl-[acp] + NAD+ <=> trans-Hex-2-enoyl-[acp] + NADH + H+ (R04955, EC 1.3.1.9). Catalysed by enoyl-[acyl-carrier protein] reductase / trans-2-enoyl-CoA reductase (NAD+): JFL75_08880.
9. Hexanoyl-[acp] + Malonyl-[acyl-carrier protein] <=> 3-Oxooctanoyl-[acp]. Hexanoyl-[acp] + Malonyl-[acyl-carrier protein] <=> 3-Oxooctanoyl-[acp] + CO2 + Acyl-carrier protein (R04957, EC 2.3.1.179). Catalysed by 3-oxoacyl-[acyl-carrier-protein] synthase II: fabF.
10. 3-Oxooctanoyl-[acp] <=> (3R)-3-Hydroxyoctanoyl-[acyl-carrier protein]. (3R)-3-Hydroxyoctanoyl-[acyl-carrier protein] + NADP+ <=> 3-Oxooctanoyl-[acp] + NADPH + H+ (R04536, EC 1.1.1.100). Catalysed by 3-oxoacyl-[acyl-carrier protein] reductase: JFL75_01795, fabG, JFL75_16385.
11. (3R)-3-Hydroxyoctanoyl-[acyl-carrier protein] <=> trans-Oct-2-enoyl-[acp]. (3R)-3-Hydroxyoctanoyl-[acyl-carrier protein] <=> trans-Oct-2-enoyl-[acp] + H2O (R04537, EC 4.2.1.59). Catalysed by 3-hydroxyacyl-[acyl-carrier-protein] dehydratase: fabZ.
12. trans-Oct-2-enoyl-[acp] <=> Octanoyl-[acp]. Octanoyl-[acp] + NAD+ <=> trans-Oct-2-enoyl-[acp] + NADH + H+ (R04958, EC 1.3.1.9). Catalysed by enoyl-[acyl-carrier protein] reductase / trans-2-enoyl-CoA reductase (NAD+): JFL75_08880.
13. Octanoyl-[acp] + Malonyl-[acyl-carrier protein] <=> 3-Oxodecanoyl-[acp]. Octanoyl-[acp] + Malonyl-[acyl-carrier protein] <=> 3-Oxodecanoyl-[acp] + CO2 + Acyl-carrier protein (R04960, EC 2.3.1.179). Catalysed by 3-oxoacyl-[acyl-carrier-protein] synthase II: fabF.
14. 3-Oxodecanoyl-[acp] <=> (3R)-3-Hydroxydecanoyl-[acyl-carrier protein]. (3R)-3-Hydroxydecanoyl-[acyl-carrier protein] + NADP+ <=> 3-Oxodecanoyl-[acp] + NADPH (R04534, EC 1.1.1.100). Catalysed by 3-oxoacyl-[acyl-carrier protein] reductase: JFL75_01795, fabG, JFL75_16385.
15. (3R)-3-Hydroxydecanoyl-[acyl-carrier protein] <=> trans-Dec-2-enoyl-[acp]. (3R)-3-Hydroxydecanoyl-[acyl-carrier protein] <=> trans-Dec-2-enoyl-[acp] + H2O (R04535, EC 4.2.1.59). Catalysed by 3-hydroxyacyl-[acyl-carrier-protein] dehydratase: fabZ.
16. trans-Dec-2-enoyl-[acp] <=> Decanoyl-[acp]. Decanoyl-[acp] + NAD+ <=> trans-Dec-2-enoyl-[acp] + NADH + H+ (R04961, EC 1.3.1.9). Catalysed by enoyl-[acyl-carrier protein] reductase / trans-2-enoyl-CoA reductase (NAD+): JFL75_08880.
17. Decanoyl-[acp] + Malonyl-[acyl-carrier protein] <=> 3-Oxododecanoyl-[acp]. Decanoyl-[acp] + Malonyl-[acyl-carrier protein] <=> 3-Oxododecanoyl-[acp] + CO2 + Acyl-carrier protein (R04963, EC 2.3.1.179). Catalysed by 3-oxoacyl-[acyl-carrier-protein] synthase II: fabF.
18. 3-Oxododecanoyl-[acp] <=> (3R)-3-Hydroxydodecanoyl-[acyl-carrier protein]. (3R)-3-Hydroxydodecanoyl-[acyl-carrier protein] + NADP+ <=> 3-Oxododecanoyl-[acp] + NADPH + H+ (R04964, EC 1.1.1.100). Catalysed by 3-oxoacyl-[acyl-carrier protein] reductase: JFL75_01795, fabG, JFL75_16385.
19. (3R)-3-Hydroxydodecanoyl-[acyl-carrier protein] <=> trans-Dodec-2-enoyl-[acp]. (3R)-3-Hydroxydodecanoyl-[acyl-carrier protein] <=> trans-Dodec-2-enoyl-[acp] + H2O (R04965, EC 4.2.1.59). Catalysed by 3-hydroxyacyl-[acyl-carrier-protein] dehydratase: fabZ.
20. trans-Dodec-2-enoyl-[acp] <=> Dodecanoyl-[acyl-carrier protein]. Dodecanoyl-[acyl-carrier protein] + NAD+ <=> trans-Dodec-2-enoyl-[acp] + NADH + H+ (R04724, EC 1.3.1.9). Catalysed by enoyl-[acyl-carrier protein] reductase / trans-2-enoyl-CoA reductase (NAD+): JFL75_08880.
21. Dodecanoyl-[acyl-carrier protein] + Malonyl-[acyl-carrier protein] <=> 3-Oxotetradecanoyl-[acp]. Dodecanoyl-[acyl-carrier protein] + Malonyl-[acyl-carrier protein] <=> 3-Oxotetradecanoyl-[acp] + CO2 + Acyl-carrier protein (R04726, EC 2.3.1.179). Catalysed by 3-oxoacyl-[acyl-carrier-protein] synthase II: fabF.
22. 3-Oxotetradecanoyl-[acp] <=> (3R)-3-Hydroxytetradecanoyl-[acyl-carrier protein]. (3R)-3-Hydroxytetradecanoyl-[acyl-carrier protein] + NADP+ <=> 3-Oxotetradecanoyl-[acp] + NADPH + H+ (R04566, EC 1.1.1.100). Catalysed by 3-oxoacyl-[acyl-carrier protein] reductase: JFL75_01795, fabG, JFL75_16385.
23. (3R)-3-Hydroxytetradecanoyl-[acyl-carrier protein] <=> trans-Tetradec-2-enoyl-[acp]. (3R)-3-Hydroxytetradecanoyl-[acyl-carrier protein] <=> trans-Tetradec-2-enoyl-[acp] + H2O (R04568, EC 4.2.1.59). Catalysed by 3-hydroxyacyl-[acyl-carrier-protein] dehydratase: fabZ.
24. trans-Tetradec-2-enoyl-[acp] <=> Tetradecanoyl-[acp]. Tetradecanoyl-[acp] + NAD+ <=> trans-Tetradec-2-enoyl-[acp] + NADH + H+ (R04966, EC 1.3.1.9). Catalysed by enoyl-[acyl-carrier protein] reductase / trans-2-enoyl-CoA reductase (NAD+): JFL75_08880.
25. Tetradecanoyl-[acp] + Malonyl-[acyl-carrier protein] <=> 3-Oxohexadecanoyl-[acp]. Tetradecanoyl-[acp] + Malonyl-[acyl-carrier protein] <=> 3-Oxohexadecanoyl-[acp] + CO2 + Acyl-carrier protein (R04968, EC 2.3.1.179). Catalysed by 3-oxoacyl-[acyl-carrier-protein] synthase II: fabF.
26. 3-Oxohexadecanoyl-[acp] <=> (3R)-3-Hydroxypalmitoyl-[acyl-carrier protein]. (3R)-3-Hydroxypalmitoyl-[acyl-carrier protein] + NADP+ <=> 3-Oxohexadecanoyl-[acp] + NADPH + H+ (R04543, EC 1.1.1.100). Catalysed by 3-oxoacyl-[acyl-carrier protein] reductase: JFL75_01795, fabG, JFL75_16385.
27. (3R)-3-Hydroxypalmitoyl-[acyl-carrier protein] <=> trans-Hexadec-2-enoyl-[acp]. (3R)-3-Hydroxypalmitoyl-[acyl-carrier protein] <=> trans-Hexadec-2-enoyl-[acp] + H2O (R04544, EC 4.2.1.59). Catalysed by 3-hydroxyacyl-[acyl-carrier-protein] dehydratase: fabZ.
28. trans-Hexadec-2-enoyl-[acp] <=> Hexadecanoyl-[acp]. Hexadecanoyl-[acp] + NAD+ <=> trans-Hexadec-2-enoyl-[acp] + NADH + H+ (R04969, EC 1.3.1.9). Catalysed by enoyl-[acyl-carrier protein] reductase / trans-2-enoyl-CoA reductase (NAD+): JFL75_08880.

Reaction sequence 2:
1. Pyruvate <=> (S)-2-Acetolactate. (S)-2-Acetolactate + CO2 <=> 2 Pyruvate (R00226, EC 2.2.1.6). Catalysed by acetolactate synthase I/II/III large subunit: ilvB (JFL75_06350), ilvB (JFL75_19520); acetolactate synthase I/III small subunit: ilvN (JFL75_19550).
2. (S)-2-Acetolactate <=> 3-Hydroxy-3-methyl-2-oxobutanoic acid (R05071, EC 1.1.1.86). Catalysed by ketol-acid reductoisomerase: ilvC (JFL75_19545).
3. 3-Hydroxy-3-methyl-2-oxobutanoic acid => (R)-2,3-Dihydroxy-3-methylbutanoate. (R)-2,3-Dihydroxy-3-methylbutanoate + NADP+ <=> 3-Hydroxy-3-methyl-2-oxobutanoic acid + NADPH + H+ (R04440, EC 1.1.1.86). Catalysed by ketol-acid reductoisomerase: ilvC.
- Alternative to steps 2-3: (S)-2-Acetolactate => (R)-2,3-Dihydroxy-3-methylbutanoate. (R)-2,3-Dihydroxy-3-methylbutanoate + NADP+ <=> (S)-2-Acetolactate + NADPH + H+ (R04439, EC 1.1.1.86). Catalysed by ketol-acid reductoisomerase: ilvC.
4. (R)-2,3-Dihydroxy-3-methylbutanoate <=> 3-Methyl-2-oxobutanoic acid. (R)-2,3-Dihydroxy-3-methylbutanoate <=> 3-Methyl-2-oxobutanoic acid + H2O (R04441, EC 4.2.1.9). Catalysed by dihydroxy-acid dehydratase: JFL75_16070, ilvD (JFL75_19525).
5. 3-Methyl-2-oxobutanoic acid <=> L-Valine. L-Valine + 2-Oxoglutarate <=> 3-Methyl-2-oxobutanoic acid + L-Glutamate (R01214, EC 2.6.1.42). Catalysed by branched-chain amino acid aminotransferase: ilvE (JFL75_18890).
6. New starting compound: 2-Oxobutanoate <=> (S)-2-Aceto-2-hydroxybutanoate. Pyruvate + 2-Oxobutanoate <=> (S)-2-Aceto-2-hydroxybutanoate + CO2 (R08648, EC 2.2.1.6). Catalysed by acetolactate synthase I/II/III large subunit: ilvB; acetolactate synthase I/III small subunit: ilvN.
7. (S)-2-Aceto-2-hydroxybutanoate <=> (R)-3-Hydroxy-3-methyl-2-oxopentanoate (R05069, EC 1.1.1.86). Catalysed by ketol-acid reductoisomerase: ilvC.
8. (R)-3-Hydroxy-3-methyl-2-oxopentanoate => (R)-2,3-Dihydroxy-3-methylpentanoate. (R)-2,3-Dihydroxy-3-methylpentanoate + NADP+ <=> (R)-3-Hydroxy-3-methyl-2-oxopentanoate + NADPH + H+ (R05068, EC 1.1.1.86). Catalysed by ketol-acid reductoisomerase: ilvC.
9. (R)-2,3-Dihydroxy-3-methylpentanoate <=> (S)-3-Methyl-2-oxopentanoic acid. (R)-2,3-Dihydroxy-3-methylpentanoate <=> (S)-3-Methyl-2-oxopentanoic acid + H2O (R05070, EC 4.2.1.9). Catalysed by dihydroxy-acid dehydratase: JFL75_16070, ilvD.
10. (S)-3-Methyl-2-oxopentanoic acid <=> L-Isoleucine. L-Isoleucine + 2-Oxoglutarate <=> (S)-3-Methyl-2-oxopentanoic acid + L-Glutamate (R02199, EC 2.6.1.42). Catalysed by branched-chain amino acid aminotransferase: ilvE.

Reaction sequence 3:
1. alpha-D-Glucose <=> alpha-D-Glucose 6-phosphate. ATP + alpha-D-Glucose <=> ADP + alpha-D-Glucose 6-phosphate (R01786, EC 2.7.1.1, 2.7.1.2). Catalysed by hexokinase: JFL75_08330; glucokinase: JFL75_00920.
2. alpha-D-Glucose 6-phosphate <=> D-Fructose 6-phosphate (R13199, EC 5.3.1.9). Catalysed by glucose-6-phosphate isomerase: JFL75_16890.
3. D-Fructose 6-phosphate <=> D-Fructose 1,6-bisphosphate. ATP + D-Fructose 6-phosphate <=> ADP + D-Fructose 1,6-bisphosphate (R00756, EC 2.7.1.11). Catalysed by 6-phosphofructokinase 1: JFL75_02310; ATP-dependent phosphofructokinase / diphosphate-dependent phosphofructokinase: JFL75_20525.
4. D-Fructose 1,6-bisphosphate <=> Glycerone phosphate + D-Glyceraldehyde 3-phosphate (R01068, EC 4.1.2.13). Catalysed by fructose-bisphosphate aldolase, class I: JFL75_16380; fructose-bisphosphate aldolase, class II: JFL75_01110, JFL75_04095, JFL75_10450.
5. Glycerone phosphate <=> D-Glyceraldehyde 3-phosphate. D-Glyceraldehyde 3-phosphate <=> Glycerone phosphate (R01015, EC 5.3.1.1). Catalysed by triosephosphate isomerase (TIM): tpiA (JFL75_10030).
6. D-Glyceraldehyde 3-phosphate <=> 3-Phospho-D-glyceroyl phosphate. D-Glyceraldehyde 3-phosphate + Orthophosphate + NAD+ <=> 3-Phospho-D-glyceroyl phosphate + NADH + H+ (R01061, EC 1.2.1.12, 1.2.1.59). Catalysed by glyceraldehyde 3-phosphate dehydrogenase (phosphorylating): gap (JFL75_10020), gap (JFL75_11310); glyceraldehyde-3-phosphate dehydrogenase (NAD(P)+) (phosphorylating): JFL75_19805. Alternatively: D-Glyceraldehyde 3-phosphate + Orthophosphate + NADP+ <=> 3-Phospho-D-glyceroyl phosphate + NADPH + H+ (R01063, EC 1.2.1.59). Catalysed by glyceraldehyde-3-phosphate dehydrogenase (NAD(P)+) (phosphorylating): JFL75_19805.
7. 3-Phospho-D-glyceroyl phosphate <=> 3-Phospho-D-glycerate. ATP + 3-Phospho-D-glycerate <=> ADP + 3-Phospho-D-glyceroyl phosphate (R01512, EC 2.7.2.3). Catalysed by phosphoglycerate kinase: JFL75_10025, JFL75_19810.
8. 3-Phospho-D-glycerate <=> 2-Phospho-D-glycerate. 2-Phospho-D-glycerate <=> 3-Phospho-D-glycerate (R01518, EC 5.4.2.11, 5.4.2.12). Catalysed by 2,3-bisphosphoglycerate-dependent phosphoglycerate mutase: gpmA (JFL75_15190); 2,3-bisphosphoglycerate-independent phosphoglycerate mutase: gpmI (JFL75_08745).
9. 2-Phospho-D-glycerate <=> Phosphoenolpyruvate. 2-Phospho-D-glycerate <=> Phosphoenolpyruvate + H2O (R00658, EC 4.2.1.11). Catalysed by enolase 1/2/3: eno (JFL75_05755).
10. Phosphoenolpyruvate <=> Pyruvate. ATP + Pyruvate <=> ADP + Phosphoenolpyruvate (R00200, EC 2.7.1.40). Catalysed by pyruvate kinase: pyk (JFL75_09485).

Reaction sequence 4:
1. Phosphoenolpyruvate + D-Erythrose 4-phosphate <=> 2-Dehydro-3-deoxy-D-arabino-heptonate 7-phosphate. Phosphoenolpyruvate + D-Erythrose 4-phosphate + H2O <=> 2-Dehydro-3-deoxy-D-arabino-heptonate 7-phosphate + Orthophosphate (R01826, EC 2.5.1.54). Catalysed by 3-deoxy-7-phosphoheptulonate synthase: aroF (JFL75_19555), aroF (JFL75_19670).
2. 2-Dehydro-3-deoxy-D-arabino-heptonate 7-phosphate <=> 3-Dehydroquinate. 2-Dehydro-3-deoxy-D-arabino-heptonate 7-phosphate <=> 3-Dehydroquinate + Orthophosphate (R03083, EC 4.2.3.4). Catalysed by 3-dehydroquinate synthase: JFL75_14005.
3. 3-Dehydroquinate <=> 3-Dehydroshikimate. 3-Dehydroquinate <=> 3-Dehydroshikimate + H2O (R03084, EC 4.2.1.10). Catalysed by 3-dehydroquinate dehydratase / shikimate dehydrogenase: JFL75_18685.
4. 3-Dehydroshikimate <=> Shikimate. Shikimate + NADP+ <=> 3-Dehydroshikimate + NADPH + H+ (R02413, EC 1.1.1.25). Catalysed by 3-dehydroquinate dehydratase / shikimate dehydrogenase: JFL75_18685.
5. Shikimate <=> Shikimate 3-phosphate. ATP + Shikimate <=> ADP + Shikimate 3-phosphate (R02412, EC 2.7.1.71). Catalysed by shikimate kinase: JFL75_01350.
6. Shikimate 3-phosphate <=> 5-O-(1-Carboxyvinyl)-3-phosphoshikimate. Phosphoenolpyruvate + Shikimate 3-phosphate <=> Orthophosphate + 5-O-(1-Carboxyvinyl)-3-phosphoshikimate (R03460, EC 2.5.1.19). Catalysed by 3-phosphoshikimate 1-carboxyvinyltransferase: aroA (JFL75_01395).
7. 5-O-(1-Carboxyvinyl)-3-phosphoshikimate <=> Chorismate. 5-O-(1-Carboxyvinyl)-3-phosphoshikimate <=> Chorismate + Orthophosphate (R01714, EC 4.2.3.5). Catalysed by chorismate synthase: aroC (JFL75_09190).

Reaction sequence 5:
1. Oxaloacetate + Acetyl-CoA <=> Citrate. Citrate + CoA <=> Acetyl-CoA + H2O + Oxaloacetate (R00351, EC 2.3.3.1). Catalysed by citrate synthase: JFL75_15450.
2. Citrate <=> Isocitrate. Citrate <=> cis-Aconitate + H2O (R01325, EC 4.2.1.3). Catalysed by aconitate hydratase: JFL75_09405. Then: Isocitrate <=> cis-Aconitate + H2O (R01900, EC 4.2.1.3). Catalysed by aconitate hydratase: JFL75_09405. Alternatively: Citrate <=> Isocitrate (R01324, EC 4.2.1.3). Catalysed by aconitate hydratase: JFL75_09405.
3. Isocitrate <=> 2-Oxoglutarate. Isocitrate + NADP+ <=> Oxalosuccinate + NADPH + H+ (R01899, EC 1.1.1.42). Catalysed by isocitrate dehydrogenase: JFL75_16990. Then: Oxalosuccinate <=> 2-Oxoglutarate + CO2 (R00268, EC 1.1.1.42). Catalysed by isocitrate dehydrogenase: JFL75_16990. Alternatively: Isocitrate + NADP+ <=> 2-Oxoglutarate + CO2 + NADPH + H+ (R00267, EC 1.1.1.42). Catalysed by isocitrate dehydrogenase: JFL75_16990.

Reaction sequence 6:
1. L-Glutamine <=> Carbamoyl phosphate. 2 ATP + L-Glutamine + HCO3- + H2O <=> 2 ADP + Orthophosphate + L-Glutamate + Carbamoyl phosphate (R00575, EC 6.3.5.5). Catalysed by carbamoyl-phosphate synthase large subunit: carB (JFL75_08650), carB (JFL75_18990); carbamoyl-phosphate synthase small subunit: carA (JFL75_18985).
2. Carbamoyl phosphate <=> N-Carbamoyl-L-aspartate. Carbamoyl phosphate + L-Aspartate <=> Orthophosphate + N-Carbamoyl-L-aspartate (R01397, EC 2.1.3.2). Catalysed by aspartate carbamoyltransferase catalytic subunit: pyrB (JFL75_06460); aspartate carbamoyltransferase regulatory subunit: JFL75_06455.
3. N-Carbamoyl-L-aspartate <=> (S)-Dihydroorotate. (S)-Dihydroorotate + H2O <=> N-Carbamoyl-L-aspartate (R01993, EC 3.5.2.3). Catalysed by dihydroorotase: JFL75_01270, JFL75_06505, JFL75_10115.
4. (S)-Dihydroorotate <=> Orotate. (S)-Dihydroorotate + NAD+ <=> Orotate + H+ + NADH (R01869, EC 1.3.1.14). Catalysed by dihydroorotate dehydrogenase electron transfer subunit: JFL75_06500; dihydroorotate dehydrogenase (NAD+) catalytic subunit: JFL75_06495.
5. Orotate + 5-Phospho-alpha-D-ribose 1-diphosphate <=> Orotidine 5'-phosphate. Orotidine 5'-phosphate + Diphosphate <=> Orotate + 5-Phospho-alpha-D-ribose 1-diphosphate (R01870, EC 2.4.2.10). Catalysed by orotate phosphoribosyltransferase: pyrE (JFL75_06445).
6. Orotidine 5'-phosphate <=> UMP. Orotidine 5'-phosphate <=> UMP + CO2 (R00965, EC 4.1.1.23). Catalysed by orotidine-5'-phosphate decarboxylase: pyrF (JFL75_06450).

Reaction sequence 7:
1. L-Aspartate <=> 4-Phospho-L-aspartate. ATP + L-Aspartate <=> ADP + 4-Phospho-L-aspartate (R00480, EC 2.7.2.4). Catalysed by aspartate kinase: JFL75_07750, JFL75_11030; bifunctional aspartokinase / homoserine dehydrogenase 1: thrA (JFL75_13790).
2. 4-Phospho-L-aspartate <=> L-Aspartate 4-semialdehyde. L-Aspartate 4-semialdehyde + Orthophosphate + NADP+ <=> 4-Phospho-L-aspartate + NADPH + H+ (R02291, EC 1.2.1.11). Catalysed by aspartate-semialdehyde dehydrogenase: asd (JFL75_07735).
3. L-Aspartate 4-semialdehyde <=> L-Homoserine. L-Homoserine + NAD+ <=> L-Aspartate 4-semialdehyde + NADH + H+ (R01773, EC 1.1.1.3). Catalysed by bifunctional aspartokinase / homoserine dehydrogenase 1: thrA. Alternatively: L-Homoserine + NADP+ <=> L-Aspartate 4-semialdehyde + NADPH + H+ (R01775, EC 1.1.1.3). Catalysed by bifunctional aspartokinase / homoserine dehydrogenase 1: thrA.
4. L-Homoserine <=> O-Phospho-L-homoserine. ATP + L-Homoserine <=> ADP + O-Phospho-L-homoserine (R01771, EC 2.7.1.39). Catalysed by phosphoserine / homoserine phosphotransferase: thrH (JFL75_20085).
5. O-Phospho-L-homoserine <=> L-Threonine. O-Phospho-L-homoserine + H2O <=> L-Threonine + Orthophosphate (R01466, EC 4.2.3.1). Catalysed by threonine synthase: JFL75_00440, JFL75_01745, thrC (JFL75_05080).

Reaction sequence 8:
1. L-Glutamate <=> N-Acetyl-L-glutamate. Acetyl-CoA + L-Glutamate <=> CoA + N-Acetyl-L-glutamate (R00259, EC 2.3.1.1). Catalysed by glutamate N-acetyltransferase / amino-acid N-acetyltransferase: argJ (JFL75_20190); amino-acid N-acetyltransferase: argA (JFL75_19300); N-acetylglutamate synthase: JFL75_15230.
2. N-Acetyl-L-glutamate <=> N-Acetyl-L-glutamate 5-phosphate. ATP + N-Acetyl-L-glutamate <=> ADP + N-Acetyl-L-glutamate 5-phosphate (R02649, EC 2.7.2.8). Catalysed by acetylglutamate kinase: argB (JFL75_20185).
3. N-Acetyl-L-glutamate 5-phosphate <=> N-Acetyl-L-glutamate 5-semialdehyde. N-Acetyl-L-glutamate 5-semialdehyde + Orthophosphate + NADP+ <=> N-Acetyl-L-glutamate 5-phosphate + NADPH + H+ (R03443, EC 1.2.1.38). Catalysed by N-acetyl-gamma-glutamyl-phosphate reductase: argC (JFL75_20195).
4. N-Acetyl-L-glutamate 5-semialdehyde <=> N-Acetylornithine. N-Acetylornithine + 2-Oxoglutarate <=> N-Acetyl-L-glutamate 5-semialdehyde + L-Glutamate (R02283, EC 2.6.1.11). Catalysed by acetylornithine/N-succinyldiaminopimelate aminotransferase: JFL75_20180.
5. N-Acetylornithine <=> L-Ornithine. N-Acetylornithine + L-Glutamate <=> L-Ornithine + N-Acetyl-L-glutamate (R02282, EC 2.3.1.35). Catalysed by glutamate N-acetyltransferase / amino-acid N-acetyltransferase: argJ.

Reaction sequence 9:
1. UMP <=> UDP. ATP + UMP <=> ADP + UDP (R00158, EC 2.7.4.22). Catalysed by uridylate kinase: pyrH (JFL75_09800).
2. UDP <=> UTP. ATP + UDP <=> ADP + UTP (R00156, EC 2.7.4.6). Catalysed by nucleoside-diphosphate kinase: ndk (JFL75_05645).
3. UTP <=> CTP. ATP + UTP + Ammonia <=> ADP + Orthophosphate + CTP (R00571, EC 6.3.4.2). Catalysed by CTP synthase: JFL75_02905. Alternatively: ATP + UTP + L-Glutamine + H2O <=> ADP + Orthophosphate + CTP + L-Glutamate (R00573, EC 6.3.4.2). Catalysed by CTP synthase: JFL75_02905.
4. CTP <=> CDP. ATP + CDP <=> ADP + CTP (R00570, EC 2.7.4.6). Catalysed by nucleoside-diphosphate kinase: ndk.

Reaction sequence 10:
1. D-Galacturonate <=> D-Tagaturonate (R01983, EC 5.3.1.12). Catalysed by glucuronate isomerase: uxaC (JFL75_07860).
2. D-Tagaturonate <=> D-Altronate. D-Altronate + NAD+ <=> D-Tagaturonate + NADH + H+ (R02555, EC 1.1.1.58). Catalysed by tagaturonate reductase: JFL75_07850.
3. D-Altronate <=> 2-Dehydro-3-deoxy-D-gluconate. D-Altronate <=> 2-Dehydro-3-deoxy-D-gluconate + H2O (R01540, EC 4.2.1.7). Catalysed by altronate hydrolase: JFL75_07855.
4. 2-Dehydro-3-deoxy-D-gluconate <=> 2-Dehydro-3-deoxy-6-phospho-D-gluconate. ATP + 2-Dehydro-3-deoxy-D-gluconate <=> ADP + 2-Dehydro-3-deoxy-6-phospho-D-gluconate (R01541, EC 2.7.1.45). Catalysed by 2-dehydro-3-deoxygluconokinase: JFL75_03245, JFL75_10870, JFL75_16090, JFL75_17045.
5. 2-Dehydro-3-deoxy-6-phospho-D-gluconate <=> Pyruvate + D-Glyceraldehyde 3-phosphate. 2-Dehydro-3-deoxy-6-phospho-D-gluconate <=> D-Glyceraldehyde 3-phosphate + Pyruvate (R05605, EC 4.1.2.14). Catalysed by 2-dehydro-3-deoxyphosphogluconate aldolase / (4S)-4-hydroxy-2-oxoglutarate aldolase: JFL75_10865, JFL75_16085, eda (JFL75_17040).

Reaction sequence 11:
1. IMP <=> N6-(1,2-Dicarboxyethyl)-AMP. GTP + IMP + L-Aspartate <=> GDP + Orthophosphate + N6-(1,2-Dicarboxyethyl)-AMP (R01135, EC 6.3.4.4). Catalysed by adenylosuccinate synthase: purA (JFL75_05970).
2. N6-(1,2-Dicarboxyethyl)-AMP <=> AMP. N6-(1,2-Dicarboxyethyl)-AMP <=> Fumarate + AMP (R01083, EC 4.3.2.2). Catalysed by adenylosuccinate lyase: JFL75_05960.
3. AMP <=> ADP. ATP + AMP <=> 2 ADP (R00127, EC 2.7.4.3). Catalysed by adenylate kinase: JFL75_07675.
4. ADP <=> ATP. ATP + NDP <=> ADP + Nucleoside triphosphate (R00331, EC 2.7.4.6). Catalysed by nucleoside-diphosphate kinase: ndk.

Reaction sequence 12:
1. Tetrahydrofolate <=> 5,10-Methylenetetrahydrofolate. 5,10-Methylenetetrahydrofolate + Glycine + H2O <=> Tetrahydrofolate + L-Serine (R00945, EC 2.1.2.1). Catalysed by glycine hydroxymethyltransferase: JFL75_02985.
2. 5,10-Methylenetetrahydrofolate <=> 5,10-Methenyltetrahydrofolate. 5,10-Methylenetetrahydrofolate + NADP+ <=> 5,10-Methenyltetrahydrofolate + NADPH (R01220, EC 1.5.1.5). Catalysed by methylenetetrahydrofolate dehydrogenase (NADP+) / methenyltetrahydrofolate cyclohydrolase / formyltetrahydrofolate synthetase: JFL75_20320; methylenetetrahydrofolate dehydrogenase (NADP+) / methenyltetrahydrofolate cyclohydrolase: JFL75_11330.
3. 5,10-Methenyltetrahydrofolate <=> 10-Formyltetrahydrofolate. 5,10-Methenyltetrahydrofolate + H2O <=> 10-Formyltetrahydrofolate + H+ (R01655, EC 3.5.4.9). Catalysed by methylenetetrahydrofolate dehydrogenase (NADP+) / methenyltetrahydrofolate cyclohydrolase / formyltetrahydrofolate synthetase: JFL75_20320; methylenetetrahydrofolate dehydrogenase (NADP+) / methenyltetrahydrofolate cyclohydrolase: JFL75_11330.
4. 10-Formyltetrahydrofolate <=> Tetrahydrofolate. Tetrahydrofolate + Formate + ATP <=> ADP + Orthophosphate + 10-Formyltetrahydrofolate (R00943, EC 6.3.4.3). Catalysed by methylenetetrahydrofolate dehydrogenase (NADP+) / methenyltetrahydrofolate cyclohydrolase / formyltetrahydrofolate synthetase: JFL75_20320.

Reaction sequence 13:
1. D-Ribulose 5-phosphate + Formaldehyde <=> D-arabino-Hex-3-ulose 6-phosphate (R05338, EC 4.1.2.43). Catalysed by 3-hexulose-6-phosphate synthase: JFL75_16590.
2. D-arabino-Hex-3-ulose 6-phosphate <=> D-Fructose 6-phosphate (R05339, EC 5.3.1.27). Catalysed by 6-phospho-3-hexuloisomerase: JFL75_00540.
3. D-Fructose 6-phosphate <=> D-Fructose 1,6-bisphosphate. Reaction R00756 (JFL75_02310, JFL75_20525), as in step 3 of reaction sequence 3.
4. D-Fructose 1,6-bisphosphate <=> D-Glyceraldehyde 3-phosphate. Reaction R01068 (JFL75_16380, JFL75_01110, JFL75_04095, JFL75_10450), as in step 4 of reaction sequence 3.

Reaction sequence 14:
1. Glycine + Lipoylprotein <=> [Protein]-S8-aminomethyldihydrolipoyllysine + CO2 (R03425, EC 1.4.4.2). Catalysed by glycine cleavage system P protein (glycine dehydrogenase) subunit 1: gcvPA (JFL75_08555); glycine cleavage system P protein (glycine dehydrogenase) subunit 2: gcvPB (JFL75_08550).
2. [Protein]-S8-aminomethyldihydrolipoyllysine + Tetrahydrofolate <=> Dihydrolipoylprotein + 5,10-Methylenetetrahydrofolate + Ammonia (R04125, EC 2.1.2.10). Catalysed by glycine cleavage system T protein (aminomethyltransferase): gcvT (JFL75_08565).
3. Dihydrolipoylprotein <=> Lipoylprotein. Dihydrolipoylprotein + NAD+ <=> Lipoylprotein + NADH + H+ (R03815, EC 1.8.1.4). Catalysed by dihydrolipoyl dehydrogenase: lpdA (JFL75_20210).
4. From the substrate of step 2: Glycine + Tetrahydrofolate <=> Ammonia + 5,10-Methylenetetrahydrofolate. Glycine + Tetrahydrofolate + NAD+ <=> 5,10-Methylenetetrahydrofolate + Ammonia + CO2 + NADH + H+ (R01221, EC 1.4.1.27). Catalysed by glycine cleavage system P protein (glycine dehydrogenase) subunit 1: gcvPA; glycine cleavage system P protein (glycine dehydrogenase) subunit 2: gcvPB; dihydrolipoyl dehydrogenase: lpdA; glycine cleavage system T protein (aminomethyltransferase): gcvT; glycine cleavage system H protein: gcvH (JFL75_08560).

Reaction sequence 15:
1. 3-Methyl-2-oxobutanoic acid + Acetyl-CoA <=> alpha-Isopropylmalate. alpha-Isopropylmalate + CoA <=> Acetyl-CoA + 3-Methyl-2-oxobutanoic acid + H2O (R01213, EC 2.3.3.13). Catalysed by 2-isopropylmalate synthase: cimA (JFL75_19535), JFL75_19540.
2. alpha-Isopropylmalate => (2R,3S)-3-Isopropylmalate. alpha-Isopropylmalate <=> 2-Isopropylmaleate + H2O (R03968, EC 4.2.1.33). Catalysed by 3-isopropylmalate/(R)-2-methylmalate dehydratase large subunit: JFL75_00695; 3-isopropylmalate/(R)-2-methylmalate dehydratase small subunit: JFL75_00700. Then: (2R,3S)-3-Isopropylmalate <=> 2-Isopropylmaleate + H2O (R04001, EC 4.2.1.33). Catalysed by 3-isopropylmalate/(R)-2-methylmalate dehydratase large subunit: JFL75_00695; 3-isopropylmalate/(R)-2-methylmalate dehydratase small subunit: JFL75_00700.
3. (2R,3S)-3-Isopropylmalate <=> 4-Methyl-2-oxopentanoate. (2R,3S)-3-Isopropylmalate + NAD+ <=> (2S)-2-Isopropyl-3-oxosuccinate + NADH + H+ (R04426, EC 1.1.1.85). Catalysed by 3-isopropylmalate dehydrogenase: leuB (JFL75_19530). Then: 4-Methyl-2-oxopentanoate + CO2 <=> (2S)-2-Isopropyl-3-oxosuccinate (R01652). Non-enzymatic.

Reaction sequence 16 (genes listed for only part of it):
1. Acetyl-CoA <=> Malonyl-CoA. ATP + Acetyl-CoA + HCO3- <=> ADP + Orthophosphate + Malonyl-CoA (R00742, EC 6.4.1.2). Catalysed by acetyl-CoA carboxylase, biotin carboxylase subunit: JFL75_08870; acetyl-CoA carboxylase carboxyl transferase subunit alpha: JFL75_08860; acetyl-CoA carboxylase carboxyl transferase subunit beta: accD (JFL75_08865); acetyl-CoA carboxylase biotin carboxyl carrier protein: accB (JFL75_08875).
2. Malonyl-CoA <=> Malonyl-[acyl-carrier protein]. Malonyl-CoA + Acyl-carrier protein <=> CoA + Malonyl-[acyl-carrier protein] (R01626, EC 2.3.1.39). Catalysed by [acyl-carrier-protein] S-malonyltransferase: JFL75_08900.
3. From the substrate of step 1: Acetyl-CoA <=> Acetyl-[acyl-carrier protein]. Reaction R01624. No gene is listed for this step.
4. Acetyl-[acyl-carrier protein] + Malonyl-[acyl-carrier protein] <=> Acetoacetyl-[acp]. Reaction R04355 (fabF), as in step 1 of reaction sequence 1.
- Alternative to steps 3-4: Acetyl-CoA + Malonyl-[acyl-carrier protein] <=> Acetoacetyl-[acp]. Acetyl-CoA + Malonyl-[acyl-carrier protein] <=> Acetoacetyl-[acp] + CoA + CO2 (R10707, EC 2.3.1.180). Catalysed by 3-oxoacyl-[acyl-carrier-protein] synthase III: JFL75_08905.

Reaction sequence 17 (genes listed for only part of it):
1. Pyruvate + Thiamin diphosphate => 2-(alpha-Hydroxyethyl)thiamine diphosphate. Pyruvate + Thiamin diphosphate <=> 2-(alpha-Hydroxyethyl)thiamine diphosphate + CO2 (R00014, EC 2.2.1.6). Catalysed by acetolactate synthase I/II/III large subunit: ilvB; acetolactate synthase I/III small subunit: ilvN.
2. 2-(alpha-Hydroxyethyl)thiamine diphosphate + Enzyme N6-(lipoyl)lysine => [Dihydrolipoyllysine-residue acetyltransferase] S-acetyldihydrolipoyllysine + Thiamin diphosphate. Reaction R03270. No gene is listed for this step.
3. [Dihydrolipoyllysine-residue acetyltransferase] S-acetyldihydrolipoyllysine => Acetyl-CoA + Enzyme N6-(dihydrolipoyl)lysine. Reaction R02569. No gene is listed for this step.
- Alternative to steps 1-3: Pyruvate <=> Acetyl-CoA. Pyruvate + CoA + NAD+ <=> Acetyl-CoA + CO2 + NADH + H+ (R00209, EC 1.2.1.104). Catalysed by dihydrolipoyl dehydrogenase: lpdA. Alternatively: 2 Reduced ferredoxin + Acetyl-CoA + CO2 + 2 H+ <=> 2 Oxidized ferredoxin + Pyruvate + CoA (R01196, EC 1.2.7.1, 1.2.7.11). Catalysed by 2-oxoglutarate/2-oxoacid ferredoxin oxidoreductase subunit alpha: JFL75_00685, vorB (JFL75_04575); 2-oxoglutarate/2-oxoacid ferredoxin oxidoreductase subunit beta: JFL75_00680, JFL75_04570; pyruvate-ferredoxin/flavodoxin oxidoreductase: nifJ (JFL75_07540). Alternatively: Pyruvate + CoA + Oxidized flavodoxin <=> Acetyl-CoA + CO2 + Reduced flavodoxin (R10866, EC 1.2.8.1). Catalysed by pyruvate-ferredoxin/flavodoxin oxidoreductase: nifJ.
4. Enzyme N6-(dihydrolipoyl)lysine <=> Enzyme N6-(lipoyl)lysine. Enzyme N6-(dihydrolipoyl)lysine + NAD+ <=> Enzyme N6-(lipoyl)lysine + NADH + H+ (R07618, EC 1.8.1.4). Catalysed by dihydrolipoyl dehydrogenase: lpdA.

Reaction sequence 18 (genes listed for only part of it):
1. D-Glucose 1-phosphate <=> UDP-glucose. UTP + D-Glucose 1-phosphate <=> Diphosphate + UDP-glucose (R00289, EC 2.7.7.9). Catalysed by UTP--glucose-1-phosphate uridylyltransferase: JFL75_20350.
2. UDP-glucose <=> Amylose. Reaction R00292. No gene is listed for this step.
3. From the substrate of step 1: D-Glucose 1-phosphate <=> ADP-glucose. ATP + D-Glucose 1-phosphate <=> Diphosphate + ADP-glucose (R00948, EC 2.7.7.27). Catalysed by glucose-1-phosphate adenylyltransferase: JFL75_15245.
4. ADP-glucose <=> Amylose. ADP-glucose + Amylose <=> ADP + Amylose (R02421, EC 2.4.1.21). Catalysed by starch synthase: JFL75_15580.
5. Amylose <=> Starch (R02110, EC 2.4.1.18). Catalysed by 1,4-alpha-glucan branching enzyme: JFL75_09515.

Reaction sequence 19:
1. 3-Phospho-D-glycerate <=> 3-Phosphonooxypyruvate. 3-Phospho-D-glycerate + NAD+ <=> 3-Phosphonooxypyruvate + NADH + H+ (R01513, EC 1.1.1.95). Catalysed by D-3-phosphoglycerate dehydrogenase / 2-oxoglutarate reductase: JFL75_03270, JFL75_06280, JFL75_17325, JFL75_19635.
2. 3-Phosphonooxypyruvate <=> O-Phospho-L-serine. O-Phospho-L-serine + 2-Oxoglutarate <=> 3-Phosphonooxypyruvate + L-Glutamate (R04173, EC 2.6.1.52). Catalysed by phosphoserine aminotransferase: serC (JFL75_06275).
3. O-Phospho-L-serine <=> L-Serine. O-Phospho-L-serine + H2O <=> L-Serine + Orthophosphate (R00582, EC 3.1.3.3). Catalysed by phosphoserine / homoserine phosphotransferase: thrH.

Reaction sequence 20:
1. L-Glutamate <=> L-Glutamyl 5-phosphate. ATP + L-Glutamate <=> ADP + L-Glutamyl 5-phosphate (R00239, EC 2.7.2.11). Catalysed by glutamate 5-kinase: proB (JFL75_01670), JFL75_12335.
2. L-Glutamyl 5-phosphate <=> L-Glutamate 5-semialdehyde. L-Glutamate 5-semialdehyde + Orthophosphate + NADP+ <=> L-Glutamyl 5-phosphate + NADPH + H+ (R03313, EC 1.2.1.41). Catalysed by glutamate-5-semialdehyde dehydrogenase: JFL75_01665.
3. L-Glutamate 5-semialdehyde <=> (S)-1-Pyrroline-5-carboxylate. L-Glutamate 5-semialdehyde <=> (S)-1-Pyrroline-5-carboxylate + H2O (R03314). Non-enzymatic.

Name of this pathway: Metabolic pathways - Breznakiella homolactica
KEGG pathway bhc01100
Class: Pathway map
